iCN718 strain model 470.775: Peptidoglycan biosynthesis
Organism: Acinetobacter baumannii strain 470.775
11 reactions and 9 genes.

reaction | equation | compartment | EC | gene rule | PMID
UDP-N-acetylmuramoyl-L-alanine synthetase | L-Alanine + ATP C10H12N5O13P3 + UDP-N-acetylmuramate -> ADP C10H12N5O10P2 + H+ + Phosphate + UDP-N-acetylmuramoyl-L-alanine | cytosol | 6.3.2.8 | ABAYE0149 | -
UDP-N-acetylmuramoyl-L-alanyl-D-glutamate synthetase | ATP C10H12N5O13P3 + D-Glutamate + UDP-N-acetylmuramoyl-L-alanine -> ADP C10H12N5O10P2 + H+ + Phosphate + UDP-N-acetylmuramoyl-L-alanyl-D-glutamate | cytosol | 6.3.2.9 | ABAYE3524 | -
UDP-N-acetylmuramoyl-L-alanyl-D-glutamyl-meso-2,6-diaminopimelate synthetase | Meso-2,6-Diaminoheptanedioate + ATP C10H12N5O13P3 + UDP-N-acetylmuramoyl-L-alanyl-D-glutamate -> ADP C10H12N5O10P2 + H+ + Phosphate + UDP-N-acetylmuramoyl-L-alanyl-D-gamma-glutamyl-meso-2,6-diaminopimelate | cytosol | 6.3.2.13 | ABAYE0283 | -
UDP-N-acetylmuramoyl-L-alanyl-D-glutamyl-meso-2,6-diaminopimeloyl-D-alanyl-D-alanine synthetase | D-Alanyl-D-alanine + ATP C10H12N5O13P3 + UDP-N-acetylmuramoyl-L-alanyl-D-gamma-glutamyl-meso-2,6-diaminopimelate -> ADP C10H12N5O10P2 + H+ + Phosphate + UDP-N-acetylmuramoyl-L-alanyl-D-glutamyl-meso-2,6-diaminopimeloyl-D-alanyl-D-alanine | cytosol | 6.3.2.10 | ABAYE0284 | -
Phospho-N-acetylmuramoyl-pentapeptide-transferase (meso-2,6-diaminopimelate) | Undecaprenyl phosphate + UDP-N-acetylmuramoyl-L-alanyl-D-glutamyl-meso-2,6-diaminopimeloyl-D-alanyl-D-alanine -> Undecaprenyl-diphospho-N-acetylmuramoyl-L-alanyl-D-glutamyl-meso-2,6-diaminopimeloyl-D-alanyl-D-alanine + UMP C9H11N2O9P | cytosol | 2.7.8.13 | ABAYE0285 | -
UDP-N-acetylglucosamine-N-acetylmuramyl-(pentapeptide)pyrophosphoryl-undecaprenol N-acetylglucosamine transferase | UDP-N-acetyl-D-glucosamine + Undecaprenyl-diphospho-N-acetylmuramoyl-L-alanyl-D-glutamyl-meso-2,6-diaminopimeloyl-D-alanyl-D-alanine -> H+ + Undecaprenyl-diphospho-N-acetylmuramoyl-(N-acetylglucosamine)-L-ala-D-glu-meso-2,6-diaminopimeloyl-D-ala-D-ala + UDP C9H11N2O12P2 | cytosol | 2.4.1.227 | ABAYE0148 | -
GLNSP3 | ATP C10H12N5O13P3 + Ammonium + Undecaprenyl-diphospho-N-acetylmuramoyl-(N-acetylglucosamine)-L-ala-D-glu-meso-2,6-diaminopimeloyl-D-ala-D-ala -> ADP C10H12N5O10P2 + H+ + Phosphate + Undecaprenyl-diphospho-N-acetylmuramoyl-(N-acetylglucosamine)-L-alanyl-D-glutaminyl-meso-2,6-diaminopimeloyl-D-alanyl-D-alanine | cytosol | 6.3.1.2 | ABAYE1126 or ABAYE1425 | -
PPEPTIDO | Undecaprenyl-diphospho-N-acetylmuramoyl-(N-acetylglucosamine)-L-alanyl-D-glutaminyl-meso-2,6-diaminopimeloyl-D-alanyl-D-alanine -> Ppeptido + Undecaprenyl diphosphate | cytosol | - | - | -
PEPTIDO | D-Alanine [cytosol] + Ppeptido [cytosol] -> 0.8 D-Alanine [extracellular space] + 0.9208 Peptido [cytosol] | several | - | - | -
Undecaprenyl-diphosphatase | H2O + Undecaprenyl diphosphate -> H+ + Phosphate + Undecaprenyl phosphate | cytosol | - | ABAYE0716 | -
LADMA6 | 5 Glycine + Undecaprenyl-diphospho-N-acetylmuramoyl-L-alanyl-D-glutamyl-meso-2,6-diaminopimeloyl-D-alanyl-D-alanine -> Undecaprenyl-diphospho-N-acetylmuramoyl-(N-acetylglucosamine)-L-alanyl-D-glutaminyl-meso-2,6-diaminopimeloyl-D-alanyl-D-alanine | cytosol | - | - | -

Genes: ABAYE0149, ABAYE3524, ABAYE0283, ABAYE0284, ABAYE0285, ABAYE0148, ABAYE1126, ABAYE1425, ABAYE0716